Lipopolysaccharide biosynthesis in Buchnera aphidicola (Cinara tujafilina)
Subsystem of KBase model GCF_000217635.1, a genome-scale metabolic model of Buchnera aphidicola (Cinara tujafilina). It holds 16 reactions.
The model file names no subsystems; reactions are grouped by the subsystem or pathway that their identifiers have in BiGG, VMH, KEGG or MetaCyc, so a group may be only a fragment of its pathway.

1. D-glycero-beta-D-manno-heptose-7-phosphate aldose-ketose-isomerase (rxn03917_c0), EC 5.3.1.28
   Sedoheptulose7-phosphate → D-Glycero-D-manno-heptose7-phosphate  (cytosol)

2. ATP:D-glycero-beta-D-manno-heptose 7-phosphate 1-phosphotransferase (rxn03918_c0), EC 2.7.1.167
   ATP + D-Glycero-D-manno-heptose7-phosphate → ADP + H+ + D-Glycero-D-manno-heptose1-7-bisphosphate  (cytosol)

3. D-glycero-beta-D-manno-heptose 1,7-bisphosphate 7-phosphohydrolase (rxn03919_c0), EC 3.1.3.82
   H2O + D-Glycero-D-manno-heptose1-7-bisphosphate → Phosphate + D-Glycero-D-manno-heptose1-phosphate  (cytosol)

4. ATP:D-glycero-beta-D-manno-heptose 1-phosphate adenylyltransferase (rxn03916_c0), EC 2.7.7.70
   ATP + D-Glycero-D-manno-heptose1-phosphate → PPi + ADP-D-glycero-D-manno-heptose  (cytosol)

5. ADP-D-glycero-D-manno-heptose 6-epimerase (rxn03511_c0), EC 5.1.3.20
   ADP-D-glycero-D-manno-heptose → ADP-L-glycero-D-manno-heptose  (cytosol)

6. CTP:3-deoxy-D-manno-octulosonate cytidylyltransferase (rxn02405_c0), EC 2.7.7.38
   CTP + KDO → PPi + H+ + CMP-KDO  (cytosol)

7. CMP-3-deoxy-D-manno-oct-2-ulosonate:lipid IVA 3-deoxy-D-manno-oct-2-ulosonate transferase (rxn03182_c0), EC 2.4.99.12
   CMP-KDO + Lipid IV(A) → CMP + H+ + KDO-lipid IV(A)  (cytosol)

8. CMP-3-deoxy-D-manno-oct-2-ulosonate:(KDO)-lipid IVA 3-deoxy-D-manno-oct-2-ulosonate transferase (rxn03439_c0), EC 2.4.99.13
   CMP-KDO + KDO-lipid IV(A) → CMP + H+ + kdo2-lipid iva  (cytosol)

9. Endotoxin Synthesis (lauroyl transferase) (rxn06865_c0), EC 2.3.1.-, 2.3.1.241
   kdo2-lipid iva + Dodecanoyl-ACP → Lauroyl-KDO2-lipid IV(A) + ACP  (cytosol)

10. Endotoxin Synthesis (myristoyl transferase) (rxn06848_c0), EC 2.3.1.-
   Lauroyl-KDO2-lipid IV(A) + Myristoyl-ACP → kdo2-lipid a + ACP  (cytosol)

11. (R)-3-Hydroxytetradecanoly-[acyl-carrier-protein]:UDP-N-acetyl-glucosamine 3-O-(3-hydroxytetradecanoyl)transferase (rxn06729_c0), EC 2.3.1.129
   UDP-N-acetylglucosamine + H+ + HMA → UDP-3-O-(beta-hydroxymyristoyl)-N-acetylglucosamine + ACP  (cytosol)

12. UDP-3-O-[(3R)-3-hydroxymyristoyl]-N-acetylglucosamine amidohydrolase (rxn03146_c0), EC 3.5.1.108
   H2O + UDP-3-O-(beta-hydroxymyristoyl)-N-acetylglucosamine → Acetate + UDP-3-O-(beta-hydroxymyristoyl)-D-glucosamine  (cytosol)

13. (3R)-3-hydroxymyristoyl-[acyl-carrier protein]:UDP-3-O-[(3R)-3-hydroxymyristoyl]-alpha-D-glucosamine N-acetyltransferase (rxn06723_c0), EC 2.3.1.191
   UDP-3-O-(beta-hydroxymyristoyl)-D-glucosamine + HMA → UDP-2,3-bis(3-hydroxytetradecanoyl)glucosamine + ACP  (cytosol)

14. UDP-2,3-bis(3-hydroxytetradecanoyl)glucosamine:2,3-bis-(3-hydroxytetradecanoyl)-alpha-D-glucosaminyl-1-phosphate 2,3-bis(3-hydroxytetradecanoyl)-glucosaminyltransferase (rxn03159_c0), EC 2.4.1.182
   UDP-2,3-bis(3-hydroxytetradecanoyl)glucosamine + Lipid X → UDP + Lipid A disaccharide  (cytosol)

15. ATP:2,3,2',3'-tetrakis(3-hydroxytetradecanoyl)-D-glucosaminyl-beta-D-1,6-glucosaminyl-alpha-phosphate 4-O'-phosphotransferase (rxn03181_c0), EC 2.7.1.130
   ATP + Lipid A disaccharide → ADP + H+ + Lipid IV(A)  (cytosol)

16. UDP-2,3-bis[(3R)-3-hydroxymyristoyl]-alpha-D-glucosamine 2,3-bis[(3R)-3-hydroxymyristoyl]-beta-D-glucosaminyl 1-phosphate phosphohydrolase (rxn03130_c0), EC 3.6.1.54
   H2O + UDP-2,3-bis(3-hydroxytetradecanoyl)glucosamine → 2 H+ + UMP + Lipid X  (cytosol)